One subsystem of CAG-269_sp904419495 (ParkinsonLab/Chicken_microbiome), a genome-scale metabolic model of an organism or community that the file does not name: 4 reactions and 1 gene.

- NAD + Lithocholate ⇌ H+ + NADH + 3-Oxo-5beta-cholanate in the cytosol. 3alpha-Hydroxy-5beta-cholanate:NAD+ oxidoreductase (EC 1.1.1.52), encoded by k141_680_9708_11288.
- NAD + Cholate ⇌ H+ + NADH + (5beta,7alpha,12alpha)-7,12-dihydroxy-3-oxocholan-24-oate in the cytosol. 3,7,12-trioxo-5beta-cholanate dehydrogenase (EC 1.1.1.52), encoded by k141_680_9708_11288.
- NAD + Deoxycholate ⇌ H+ + NADH + (5beta,12alpha)-12-hydroxy-3-oxocholan-24-oate in the cytosol. 3alpha-hydroxycholanate dehydrogenase (NAD+) utilizing DCA (EC 1.1.1.52), encoded by k141_680_9708_11288.
- NAD [cytosol] + Cholate [extracellular space] ⇌ H+ [cytosol] + NADH [cytosol] + (5beta,7alpha,12alpha)-7,12-dihydroxy-3-oxocholan-24-oate [extracellular space]. 3-alpha hydroxysteroid dehydrogenase, NAD+ dependent (EC 1.1.1.52), encoded by k141_680_9708_11288.

Subsystem: BAI-PWY